L-tryptophan degradation IV (via indole-3-lactate) in an organism or community that the file does not name
Subsystem of C_symbiosum (DriesClose/Validation-PaRMMoSaHN), a genome-scale metabolic model of an organism or community that the file does not name. It holds 9 reactions and 4 genes.

- 2-Oxoglutarate + L-Tryptophan ⇌ L-Glutamate + Indolepyruvate in the cytosol. L-Tryptophan:2-oxoglutarate aminotransferase (EC 2.6.1.1, 2.6.1.57, 2.6.1.27), encoded by NOEMGP_12130 or NOEMGP_17970 or NOEMGP_22015.
- 2-Oxoglutarate + 5-Hydroxy-L-tryptophan ⇌ L-Glutamate + 5-Hydroxyindolepyruvate in the cytosol. 5-Hydroxy-L-tryptophan:2-oxoglutarate aminotransferase (EC 2.6.1.1, 2.6.1.57, 2.6.1.27), encoded by NOEMGP_12130 or NOEMGP_17970 or NOEMGP_22015.
- NAD + Indolelactate ⇌ H+ + NADH + Indolepyruvate in the cytosol. Indolelactate:NAD+ oxidoreductase (EC 1.1.1.110, 1.1.1.222), encoded by NOEMGP_16930.
- NAD + PLCT ⇌ H+ + NADH + Phenylpyruvate in the cytosol. Phenyllactate:NAD+ oxidoreductase (EC 1.1.1.110, 1.1.1.222), encoded by NOEMGP_16930.
- NADP + PLCT ⇌ H+ + NADPH + Phenylpyruvate in the cytosol. Phenyllactate:NADP+ oxidoreductase (EC 1.1.1.110, 1.1.1.222), encoded by NOEMGP_16930.
- NAD + HPL ⇌ H+ + NADH + p-hydroxyphenylpyruvate in the cytosol. 4-hydroxyphenyllactate:NAD+ oxidoreductase (EC 1.1.1.110, 1.1.1.222), encoded by NOEMGP_16930.
- NAD + (R)-3-(4-Hydroxyphenyl)lactate ⇌ H+ + NADH + p-hydroxyphenylpyruvate in the cytosol. (R)-3-(4-hydroxyphenyl)lactate:NAD+ 2-oxidoreductase (EC 1.1.1.110, 1.1.1.222), encoded by NOEMGP_16930.
- NADP + HPL ⇌ H+ + NADPH + p-hydroxyphenylpyruvate in the cytosol. 4-Hydroxyphenyllactate:NADP+ oxidoreductase (EC 1.1.1.110, 1.1.1.222), encoded by NOEMGP_16930.
- NADP + (R)-3-(4-Hydroxyphenyl)lactate ⇌ H+ + NADPH + p-hydroxyphenylpyruvate in the cytosol. (R)-3-(4-hydroxyphenyl)lactate:NADP+ 2-oxidoreductase (EC 1.1.1.110, 1.1.1.222), encoded by NOEMGP_16930.

Genes: NOEMGP_12130, NOEMGP_17970, NOEMGP_22015, NOEMGP_16930